AGORA2 Streptococcus pneumoniae 6963 05: Fatty acid synthesis
Organism: Streptococcus pneumoniae 6963 05
92 reactions and 3 genes.

1. 10-methyl-undecanoyl-ACPmalonyl-[acyl-carrier-protein] C-acyltransferase (decarboxylating), EC 2.3.1.41
   10-methyl-undecanoyl-ACP + proton + Malonyl-[acyl-carrier protein] => 12-methyl-3-oxo-tridecanoyl-ACP + acyl carrier protein + Carbon dioxide  (cytosol)
   Genes: SPAR124_RS05155 and SPAR124_RS05130

2. 12-methyl-3-oxo-tridecanoyl-ACPNADP+ oxidoreductase, EC 1.1.1.100
   12-methyl-3-oxo-tridecanoyl-ACP + proton + Nicotinamide adenine dinucleotide phosphate - reduced <=> 12-methyl-3-hydroxy-tridecanoyl-ACP + Nicotinamide adenine dinucleotide phosphate  (cytosol)
   Genes: SPAR124_RS05150

3. 12-methyl-tridecanoyl-ACPmalonyl-[acyl-carrier-protein] C-acyltransferase (decarboxylating), EC 2.3.1.41
   12-methyl-tridecanoyl-ACP + proton + Malonyl-[acyl-carrier protein] => 14-methyl-3-oxo-pentadecanoyl-ACP + acyl carrier protein + Carbon dioxide  (cytosol)
   Genes: SPAR124_RS05130 and SPAR124_RS05155

4. 14-methyl-3-oxo-pentadecanoyl-ACPNADP+ oxidoreductase, EC 1.1.1.100
   14-methyl-3-oxo-pentadecanoyl-ACP + proton + Nicotinamide adenine dinucleotide phosphate - reduced <=> 14-methyl-3-hydroxy-pentadecanoyl-ACP + Nicotinamide adenine dinucleotide phosphate  (cytosol)
   Genes: SPAR124_RS05150

5. 2-methylpropionyl-ACPmalonyl-[acyl-carrier-protein] C-acyltransferase (decarboxylating), EC 2.3.1.41
   2-methylpropionyl-ACP,isobutyryl-ACP + proton + Malonyl-[acyl-carrier protein] => 4-methyl-3-oxo-pentanoyl-ACP + acyl carrier protein + Carbon dioxide  (cytosol)
   Genes: SPAR124_RS05130 and SPAR124_RS05155

6. 4-methyl-3-oxo-pentanoyl-ACPNADP+ oxidoreductase, EC 1.1.1.100
   4-methyl-3-oxo-pentanoyl-ACP + proton + Nicotinamide adenine dinucleotide phosphate - reduced <=> 4-methyl-3-hydroxy-pentanoyl-ACP + Nicotinamide adenine dinucleotide phosphate  (cytosol)
   Genes: SPAR124_RS05150

7. 3-methylbutanoyl-ACPmalonyl-[acyl-carrier-protein] C-acyltransferase (decarboxylating), EC 2.3.1.41
   3-methylbutanoyl-ACP,isovaleryl-ACP + proton + Malonyl-[acyl-carrier protein] => 5-methyl-3-oxo-hexanoyl-ACP + acyl carrier protein + Carbon dioxide  (cytosol)
   Genes: SPAR124_RS05130 and SPAR124_RS05155

8. 5-methyl-3-oxo-hexanoyl-ACPNADP+ oxidoreductase, EC 1.1.1.100
   5-methyl-3-oxo-hexanoyl-ACP + proton + Nicotinamide adenine dinucleotide phosphate - reduced <=> 5-methyl-3-hydroxy-hexanoyl-ACP + Nicotinamide adenine dinucleotide phosphate  (cytosol)
   Genes: SPAR124_RS05150

9. 5-methyl-3-hydroxy-hexanoyl-ACP hydro-lyase, EC 4.2.1.59
   5-methyl-3-hydroxy-hexanoyl-ACP => 5-methyl-trans-hex-2-enoyl-ACP + Water  (cytosol)

10. 5mthex2eACP[c][e]:nad[c]P+ oxidoreductase (A-specific), EC 1.3.1.10
   5-methyl-trans-hex-2-enoyl-ACP + proton + Nicotinamide adenine dinucleotide phosphate - reduced => 5-methyl-hexanoyl-ACP + Nicotinamide adenine dinucleotide phosphate  (cytosol)

11. 5-methyl-hexanoyl-ACPmalonyl-[acyl-carrier-protein] C-acyltransferase (decarboxylating), EC 2.3.1.41
   5-methyl-hexanoyl-ACP + proton + Malonyl-[acyl-carrier protein] => 7-methyl-3-oxo-octanoyl-ACP + acyl carrier protein + Carbon dioxide  (cytosol)
   Genes: SPAR124_RS05130 and SPAR124_RS05155

12. 7-methyl-3-oxo-octanoyl-ACPNADP+ oxidoreductase, EC 1.1.1.100
   7-methyl-3-oxo-octanoyl-ACP + proton + Nicotinamide adenine dinucleotide phosphate - reduced <=> 7-methyl-3-hydroxy-octanoyl-ACP + Nicotinamide adenine dinucleotide phosphate  (cytosol)
   Genes: SPAR124_RS05150

13. 7-methyl-3-hydroxy-octanoyl-ACP hydro-lyase, EC 4.2.1.59
   7-methyl-3-hydroxy-octanoyl-ACP => 7-methyl-trans-oct-2-enoyl-ACP + Water  (cytosol)

14. 7mtoct2eACP[c][e]:nad[c]P+ oxidoreductase (A-specific), EC 1.3.1.10
   7-methyl-trans-oct-2-enoyl-ACP + proton + Nicotinamide adenine dinucleotide phosphate - reduced => 7-methyl-octanoyl-ACP + Nicotinamide adenine dinucleotide phosphate  (cytosol)

15. 7-methyl-octanoyl-ACPmalonyl-[acyl-carrier-protein] C-acyltransferase (decarboxylating), EC 2.3.1.41
   7-methyl-octanoyl-ACP + proton + Malonyl-[acyl-carrier protein] => 9-methyl-3-oxo-decanoyl-ACP + acyl carrier protein + Carbon dioxide  (cytosol)
   Genes: SPAR124_RS05155 and SPAR124_RS05130

16. 9-methyl-3-oxo-decanoyl-ACPNADP+ oxidoreductase, EC 1.1.1.100
   9-methyl-3-oxo-decanoyl-ACP + proton + Nicotinamide adenine dinucleotide phosphate - reduced <=> 9-methyl-3-hydroxy-decanoyl-ACP + Nicotinamide adenine dinucleotide phosphate  (cytosol)
   Genes: SPAR124_RS05150

17. 9-methyl-3-hydroxy-decanoyl-ACP hydro-lyase, EC 4.2.1.59
   9-methyl-3-hydroxy-decanoyl-ACP => 9-methyl-trans-dec-2-enoyl-ACP + Water  (cytosol)

18. 9-methyl-trans-dec-2-enoyl-ACPNAD+ oxidoreductase (A-specific), EC 1.3.1.9
   9-methyl-trans-dec-2-enoyl-ACP + proton + Nicotinamide adenine dinucleotide - reduced => 9-methyl-decanoyl-ACP + Nicotinamide adenine dinucleotide  (cytosol)

19. 9-methyl-decanoyl-ACPmalonyl-[acyl-carrier-protein] C-acyltransferase (decarboxylating), EC 2.3.1.41
   9-methyl-decanoyl-ACP + proton + Malonyl-[acyl-carrier protein] => 11-methyl-3-oxo-dodecanoyl-ACP + acyl carrier protein + Carbon dioxide  (cytosol)
   Genes: SPAR124_RS05130 and SPAR124_RS05155

20. 11-methyl-3-oxo-dodecanoyl-ACPNADP+ oxidoreductase, EC 1.1.1.100
   11-methyl-3-oxo-dodecanoyl-ACP + proton + Nicotinamide adenine dinucleotide phosphate - reduced <=> 11-methyl-3-hydroxy-dodecanoyl-ACP + Nicotinamide adenine dinucleotide phosphate  (cytosol)
   Genes: SPAR124_RS05150

21. 11-methyl-3-hydroxy-dodecanoyl-ACP hydro-lyase, EC 4.2.1.59
   11-methyl-3-hydroxy-dodecanoyl-ACP => 11-methyl-trans-dodec-2-enoyl-ACP + Water  (cytosol)

22. 11-methyl-trans-dodec-2-enoyl-ACPNAD+ oxidoreductase (A-specific), EC 1.3.1.9
   11-methyl-trans-dodec-2-enoyl-ACP + proton + Nicotinamide adenine dinucleotide - reduced => 11-methyl-dodecanoyl-ACP + Nicotinamide adenine dinucleotide  (cytosol)

23. 11-methyl-dodecanoyl-ACPmalonyl-[acyl-carrier-protein] C-acyltransferase (decarboxylating), EC 2.3.1.41
   11-methyl-dodecanoyl-ACP + proton + Malonyl-[acyl-carrier protein] => 13-methyl-3-oxo-tetra-decanoyl-ACP + acyl carrier protein + Carbon dioxide  (cytosol)
   Genes: SPAR124_RS05130 and SPAR124_RS05155

24. 13-methyl-3-oxo-tetra-decanoyl-ACPNADP+ oxidoreductase, EC 1.1.1.100
   13-methyl-3-oxo-tetra-decanoyl-ACP + proton + Nicotinamide adenine dinucleotide phosphate - reduced <=> 13-methyl-3-hydroxy-tetra-decanoyl-ACP + Nicotinamide adenine dinucleotide phosphate  (cytosol)
   Genes: SPAR124_RS05150

25. 13-methyl-3-hydroxy-tetra-decanoyl-ACP hydro-lyase, EC 4.2.1.59
   13-methyl-3-hydroxy-tetra-decanoyl-ACP => 13-methyl-trans-tetra-dec-2-enoyl-ACP + Water  (cytosol)

26. 13-methyl-trans-tetra-dec-2-enoyl-ACPNAD+ oxidoreductase (A-specific), EC 1.3.1.9
   13-methyl-trans-tetra-dec-2-enoyl-ACP + proton + Nicotinamide adenine dinucleotide - reduced => 13-methyl-tetra-decanoyl-ACP + Nicotinamide adenine dinucleotide  (cytosol)

27. 13-methyl-tetra-decanoyl-ACPmalonyl-[acyl-carrier-protein] C-acyltransferase (decarboxylating), EC 2.3.1.41
   13-methyl-tetra-decanoyl-ACP + proton + Malonyl-[acyl-carrier protein] => 15-methyl-3-oxo-hexa-decanoyl-ACP + acyl carrier protein + Carbon dioxide  (cytosol)
   Genes: SPAR124_RS05130 and SPAR124_RS05155

28. 15-methyl-3-oxo-hexa-decanoyl-ACPNADP+ oxidoreductase, EC 1.1.1.100
   15-methyl-3-oxo-hexa-decanoyl-ACP + proton + Nicotinamide adenine dinucleotide phosphate - reduced <=> 15-methyl-3-hydroxy-hexa-decanoyl-ACP + Nicotinamide adenine dinucleotide phosphate  (cytosol)
   Genes: SPAR124_RS05150

29. 15-methyl-3-hydroxy-hexa-decanoyl-ACP hydro-lyase, EC 4.2.1.59
   15-methyl-3-hydroxy-hexa-decanoyl-ACP => 15-methyl-trans-hexa-dec-2-enoyl-ACP + Water  (cytosol)

30. 15mtpalm2eACP[c][e]:nad[c]P+ oxidoreductase (A-specific), EC 1.3.1.10
   15-methyl-trans-hexa-dec-2-enoyl-ACP + proton + Nicotinamide adenine dinucleotide phosphate - reduced => 15-methyl-hexa-decanoyl-ACP + Nicotinamide adenine dinucleotide phosphate  (cytosol)

31. 4-methyl-3-oxo-hexanoyl-ACPmalonyl-[acyl-carrier-protein] C-acyltransferase (decarboxylating), EC 2.3.1.41
   2-methylbutanoyl-ACP,2-methylbutyryl-ACP + proton + Malonyl-[acyl-carrier protein] => 4-methyl-3-oxo-hexanoyl-ACP + acyl carrier protein + Carbon dioxide  (cytosol)
   Genes: SPAR124_RS05155 and SPAR124_RS05130

32. 4-methyl-3-oxo-hexanoyl-ACPNADP+ oxidoreductase, EC 1.1.1.100
   4-methyl-3-oxo-hexanoyl-ACP + proton + Nicotinamide adenine dinucleotide phosphate - reduced <=> 4-methyl-3-hydroxy-hexanoyl-ACP + Nicotinamide adenine dinucleotide phosphate  (cytosol)
   Genes: SPAR124_RS05150

33. 4-methyl-3-hydroxy-hexanoyl-ACP hydro-lyase, EC 4.2.1.59
   4-methyl-3-hydroxy-hexanoyl-ACP => 4-methyl-trans-hex-2-enoyl-ACP + Water  (cytosol)

34. 4mthex2eACP[c][e]:nad[c]P+ oxidoreductase (A-specific), EC 1.3.1.10
   4-methyl-trans-hex-2-enoyl-ACP + proton + Nicotinamide adenine dinucleotide phosphate - reduced => 4-methyl-hexanoyl-ACP + Nicotinamide adenine dinucleotide phosphate  (cytosol)

35. 4-methyl-hexanoyl-ACPmalonyl-[acyl-carrier-protein] C-acyltransferase (decarboxylating), EC 2.3.1.41
   4-methyl-hexanoyl-ACP + proton + Malonyl-[acyl-carrier protein] => 6-methyl-3-oxo-octanoyl-ACP + acyl carrier protein + Carbon dioxide  (cytosol)
   Genes: SPAR124_RS05130 and SPAR124_RS05155

36. 6-methyl-3-oxo-octanoyl-ACPNADP+ oxidoreductase, EC 1.1.1.100
   6-methyl-3-oxo-octanoyl-ACP + proton + Nicotinamide adenine dinucleotide phosphate - reduced <=> 6-methyl-3-hydroxy-octanoyl-ACP + Nicotinamide adenine dinucleotide phosphate  (cytosol)
   Genes: SPAR124_RS05150

37. 6-methyl-3-hydroxy-octanoyl-ACP hydro-lyase, EC 4.2.1.59
   6-methyl-3-hydroxy-octanoyl-ACP => 6-methyl-trans-oct-2-enoyl-ACP + Water  (cytosol)

38. 6-methyl-trans-oct-2-enoyl-ACPNAD+ oxidoreductase (A-specific), EC 1.3.1.9
   6-methyl-trans-oct-2-enoyl-ACP + proton + Nicotinamide adenine dinucleotide - reduced => 6-methyl-octanoyl-ACP + Nicotinamide adenine dinucleotide  (cytosol)

39. 6-methyl-octanoyl-ACPmalonyl-[acyl-carrier-protein] C-acyltransferase (decarboxylating), EC 2.3.1.41
   6-methyl-octanoyl-ACP + proton + Malonyl-[acyl-carrier protein] => 8-methyl-3-oxo-decanoyl-ACP + acyl carrier protein + Carbon dioxide  (cytosol)
   Genes: SPAR124_RS05155 and SPAR124_RS05130

40. 8-methyl-3-oxo-decanoyl-ACPNADP+ oxidoreductase, EC 1.1.1.100
   8-methyl-3-oxo-decanoyl-ACP + proton + Nicotinamide adenine dinucleotide phosphate - reduced <=> 8-methyl-3-hydroxy-decanoyl-ACP + Nicotinamide adenine dinucleotide phosphate  (cytosol)
   Genes: SPAR124_RS05150

41. 8-methyl-3-hydroxy-decanoyl-ACP hydro-lyase, EC 4.2.1.59
   8-methyl-3-hydroxy-decanoyl-ACP => 8-methyl-trans-dec-2-enoyl-ACP + Water  (cytosol)

42. 8-methyl-trans-dec-2-enoyl-ACPNAD+ oxidoreductase (A-specific), EC 1.3.1.9
   8-methyl-trans-dec-2-enoyl-ACP + proton + Nicotinamide adenine dinucleotide - reduced => 8-methyl-decanoyl-ACP + Nicotinamide adenine dinucleotide  (cytosol)

43. 8-methyl-decanoyl-ACPmalonyl-[acyl-carrier-protein] C-acyltransferase (decarboxylating), EC 2.3.1.41
   8-methyl-decanoyl-ACP + proton + Malonyl-[acyl-carrier protein] => 10-methyl-3-oxo-dodecanoyl-ACP + acyl carrier protein + Carbon dioxide  (cytosol)
   Genes: SPAR124_RS05155 and SPAR124_RS05130

44. 10-methyl-3-oxo-dodecanoyl-ACPNADP+ oxidoreductase, EC 1.1.1.100
   10-methyl-3-oxo-dodecanoyl-ACP + proton + Nicotinamide adenine dinucleotide phosphate - reduced <=> 10-methyl-3-hydroxy-dodecanoyl-ACP + Nicotinamide adenine dinucleotide phosphate  (cytosol)
   Genes: SPAR124_RS05150

45. 10-methyl-3-hydroxy-dodecanoyl-ACP hydro-lyase, EC 4.2.1.59
   10-methyl-3-hydroxy-dodecanoyl-ACP => 10-methyl-trans-dodec-2-enoyl-ACP + Water  (cytosol)

46. 10mtddec2eACP[c][e]:nad[c]P+ oxidoreductase (A-specific), EC 1.3.1.10
   10-methyl-trans-dodec-2-enoyl-ACP + proton + Nicotinamide adenine dinucleotide phosphate - reduced => 10-methyl-dodecanoyl-ACP + Nicotinamide adenine dinucleotide phosphate  (cytosol)

47. 10-methyl-dodecanoyl-ACPmalonyl-[acyl-carrier-protein] C-acyltransferase (decarboxylating), EC 2.3.1.41
   10-methyl-dodecanoyl-ACP + proton + Malonyl-[acyl-carrier protein] => 12-methyl-3-oxo-tetra-decanoyl-ACP + acyl carrier protein + Carbon dioxide  (cytosol)
   Genes: SPAR124_RS05155 and SPAR124_RS05130

48. 12-methyl-3-oxo-tetra-decanoyl-ACPNADP+ oxidoreductase, EC 1.1.1.100
   12-methyl-3-oxo-tetra-decanoyl-ACP + proton + Nicotinamide adenine dinucleotide phosphate - reduced <=> 12-methyl-3-hydroxy-tetra-decanoyl-ACP + Nicotinamide adenine dinucleotide phosphate  (cytosol)
   Genes: SPAR124_RS05150

49. 12-methyl-3-hydroxy-tetra-decanoyl-ACP hydro-lyase, EC 4.2.1.59
   12-methyl-3-hydroxy-tetra-decanoyl-ACP => 12-methyl-trans-tetra-dec-2-enoyl-ACP + Water  (cytosol)

50. 12-methyl-trans-tetra-dec-2-enoyl-ACPNAD+ oxidoreductase (A-specific), EC 1.3.1.9
   12-methyl-trans-tetra-dec-2-enoyl-ACP + proton + Nicotinamide adenine dinucleotide - reduced => 12-methyl-tetra-decanoyl-ACP + Nicotinamide adenine dinucleotide  (cytosol)

51. 12-methyl-tetra-decanoyl-ACPmalonyl-[acyl-carrier-protein] C-acyltransferase (decarboxylating), EC 2.3.1.41
   12-methyl-tetra-decanoyl-ACP + proton + Malonyl-[acyl-carrier protein] => 14-methyl-3-oxo-hexa-decanoyl-ACP + acyl carrier protein + Carbon dioxide  (cytosol)
   Genes: SPAR124_RS05155 and SPAR124_RS05130

52. 14-methyl-3-oxo-hexa-decanoyl-ACPNADP+ oxidoreductase, EC 1.1.1.100
   14-methyl-3-oxo-hexa-decanoyl-ACP + proton + Nicotinamide adenine dinucleotide phosphate - reduced <=> 14-methyl-3-hydroxy-hexa-decanoyl-ACP + Nicotinamide adenine dinucleotide phosphate  (cytosol)
   Genes: SPAR124_RS05150

53. 14-methyl-3-hydroxy-hexa-decanoyl-ACP hydro-lyase, EC 4.2.1.59
   14-methyl-3-hydroxy-hexa-decanoyl-ACP => 14-methyl-trans-hexa-dec-2-enoyl-ACP + Water  (cytosol)

54. 14mtpalm2eACP[c][e]:nad[c]P+ oxidoreductase (A-specific), EC 1.3.1.10
   14-methyl-trans-hexa-dec-2-enoyl-ACP + proton + Nicotinamide adenine dinucleotide phosphate - reduced => 14-methyl-hexa-decanoyl-ACP + Nicotinamide adenine dinucleotide phosphate  (cytosol)

55. 4-methyl-pentanoyl-ACPmalonyl-[acyl-carrier-protein] C-acyltransferase (decarboxylating), EC 2.3.1.41
   4-methyl-pentanoyl-ACP + proton + Malonyl-[acyl-carrier protein] => 6-methyl-3-oxo-heptanoyl-ACP + acyl carrier protein + Carbon dioxide  (cytosol)
   Genes: SPAR124_RS05130 and SPAR124_RS05155

56. 6-methyl-3-oxo-heptanoyl-ACPNADP+ oxidoreductase, EC 1.1.1.100
   6-methyl-3-oxo-heptanoyl-ACP + proton + Nicotinamide adenine dinucleotide phosphate - reduced <=> 6-methyl-3-hydroxy-heptanoyl-ACP + Nicotinamide adenine dinucleotide phosphate  (cytosol)
   Genes: SPAR124_RS05150

57. 6-methyl-heptanoyl-ACPmalonyl-[acyl-carrier-protein] C-acyltransferase (decarboxylating), EC 2.3.1.41
   6-methyl-heptanoyl-ACP + proton + Malonyl-[acyl-carrier protein] => 8-methyl-3-oxo-nonanoyl-ACP + acyl carrier protein + Carbon dioxide  (cytosol)
   Genes: SPAR124_RS05130 and SPAR124_RS05155

58. 8-methyl-3-oxo-nonanoyl-ACPNADP+ oxidoreductase, EC 1.1.1.100
   8-methyl-3-oxo-nonanoyl-ACP + proton + Nicotinamide adenine dinucleotide phosphate - reduced <=> 8-methyl-3-hydroxy-nonanoyl-ACP + Nicotinamide adenine dinucleotide phosphate  (cytosol)
   Genes: SPAR124_RS05150

59. 8-methyl-nonanoyl-ACPmalonyl-[acyl-carrier-protein] C-acyltransferase (decarboxylating), EC 2.3.1.41
   8-methyl-nonanoyl-ACP + proton + Malonyl-[acyl-carrier protein] => 10-methyl-3-oxo-undecanoyl-ACP + acyl carrier protein + Carbon dioxide  (cytosol)
   Genes: SPAR124_RS05155 and SPAR124_RS05130

60. 10-methyl-3-oxo-undecanoyl-ACPNADP+ oxidoreductase, EC 1.1.1.100
   10-methyl-3-oxo-undecanoyl-ACP + proton + Nicotinamide adenine dinucleotide phosphate - reduced <=> 10-methyl-3-hydroxy-undecanoyl-ACP + Nicotinamide adenine dinucleotide phosphate  (cytosol)
   Genes: SPAR124_RS05150

61. beta-ketoacyl-ACP synthase, EC 2.3.1.41
   Acetyl-ACP + proton + Malonyl-[acyl-carrier protein] => acyl carrier protein + Acetoacetyl-ACP + Carbon dioxide  (cytosol)
   Genes: SPAR124_RS05130 and SPAR124_RS05155

62. 3-oxoacyl-[acyl-carrier-protein] reductase (n-C4:0), EC 1.1.1.100
   Acetoacetyl-ACP + proton + Nicotinamide adenine dinucleotide phosphate - reduced <=> (3R)-3-Hydroxyacyl-[acyl-carrier protein] + Nicotinamide adenine dinucleotide phosphate  (cytosol)
   Genes: SPAR124_RS05150

63. 3-hydroxyacyl-[acyl-carrier-protein] dehydratase (n-C4:0), EC 4.2.1.59
   (3R)-3-Hydroxyacyl-[acyl-carrier protein] => But-2-enoyl-[acyl-carrier protein] + Water  (cytosol)

64. enoyl-[acyl-carrier-protein] reductase (NADH) (n-C4:0), EC 1.3.1.9
   But-2-enoyl-[acyl-carrier protein] + proton + Nicotinamide adenine dinucleotide - reduced => Butyryl-ACP (n-C4:0ACP) + Nicotinamide adenine dinucleotide  (cytosol)

65. 3-oxoacyl-[acyl-carrier-protein] synthase (n-C6:0), EC 2.3.1.41
   Butyryl-ACP (n-C4:0ACP) + proton + Malonyl-[acyl-carrier protein] => 3-Oxohexanoyl-[acyl-carrier protein] + acyl carrier protein + Carbon dioxide  (cytosol)
   Genes: SPAR124_RS05155 and SPAR124_RS05130

66. 3-oxoacyl-[acyl-carrier-protein] reductase (n-C6:0), EC 1.1.1.100
   3-Oxohexanoyl-[acyl-carrier protein] + proton + Nicotinamide adenine dinucleotide phosphate - reduced <=> (R)-3-Hydroxyhexanoyl-[acyl-carrier protein] + Nicotinamide adenine dinucleotide phosphate  (cytosol)
   Genes: SPAR124_RS05150

67. 3-hydroxyacyl-[acyl-carrier-protein] dehydratase (n-C6:0), EC 4.2.1.59
   (R)-3-Hydroxyhexanoyl-[acyl-carrier protein] => Water + trans-Hex-2-enoyl-[acyl-carrier protein]  (cytosol)

68. enoyl-[acyl-carrier-protein] reductase (NADH) (n-C6:0), EC 1.3.1.9
   proton + Nicotinamide adenine dinucleotide - reduced + trans-Hex-2-enoyl-[acyl-carrier protein] => Hexanoyl-ACP (n-C6:0ACP) + Nicotinamide adenine dinucleotide  (cytosol)

69. 3-oxoacyl-[acyl-carrier-protein] synthase (n-C8:0), EC 2.3.1.41
   proton + Hexanoyl-ACP (n-C6:0ACP) + Malonyl-[acyl-carrier protein] => 3-Oxooctanoyl-[acyl-carrier protein] + acyl carrier protein + Carbon dioxide  (cytosol)
   Genes: SPAR124_RS05130 and SPAR124_RS05155

70. 3-oxoacyl-[acyl-carrier-protein] reductase (n-C8:0), EC 1.1.1.100
   3-Oxooctanoyl-[acyl-carrier protein] + proton + Nicotinamide adenine dinucleotide phosphate - reduced <=> (R)-3-Hydroxyoctanoyl-[acyl-carrier protein] + Nicotinamide adenine dinucleotide phosphate  (cytosol)
   Genes: SPAR124_RS05150

71. 3-hydroxyacyl-[acyl-carrier-protein] dehydratase (n-C8:0), EC 4.2.1.59
   (R)-3-Hydroxyoctanoyl-[acyl-carrier protein] => Water + trans-Oct-2-enoyl-[acyl-carrier protein]  (cytosol)

72. enoyl-[acyl-carrier-protein] reductase (NADH) (n-C8:0), EC 1.3.1.9
   proton + Nicotinamide adenine dinucleotide - reduced + trans-Oct-2-enoyl-[acyl-carrier protein] => Nicotinamide adenine dinucleotide + Octanoyl-ACP (n-C8:0ACP)  (cytosol)

73. 3-oxoacyl-[acyl-carrier-protein] synthase (n-C10:0), EC 2.3.1.41
   proton + Malonyl-[acyl-carrier protein] + Octanoyl-ACP (n-C8:0ACP) => 3-Oxodecanoyl-[acyl-carrier protein] + acyl carrier protein + Carbon dioxide  (cytosol)
   Genes: SPAR124_RS05155 and SPAR124_RS05130

74. 3-oxoacyl-[acyl-carrier-protein] reductase (n-C10:0), EC 1.1.1.100
   3-Oxodecanoyl-[acyl-carrier protein] + proton + Nicotinamide adenine dinucleotide phosphate - reduced <=> (R)-3-Hydroxydecanoyl-[acyl-carrier protein] + Nicotinamide adenine dinucleotide phosphate  (cytosol)
   Genes: SPAR124_RS05150

75. 3-hydroxyacyl-[acyl-carrier-protein] dehydratase (n-C10:0), EC 4.2.1.59
   (R)-3-Hydroxydecanoyl-[acyl-carrier protein] => Water + trans-Dec-2-enoyl-[acyl-carrier protein]  (cytosol)

76. enoyl-[acyl-carrier-protein] reductase (NADH) (n-C10:0), EC 1.3.1.9
   proton + Nicotinamide adenine dinucleotide - reduced + trans-Dec-2-enoyl-[acyl-carrier protein] => Decanoyl-ACP (n-C10:0ACP) + Nicotinamide adenine dinucleotide  (cytosol)

77. 3-oxoacyl-[acyl-carrier-protein] synthase (n-C12:0), EC 2.3.1.41
   Decanoyl-ACP (n-C10:0ACP) + proton + Malonyl-[acyl-carrier protein] => 3-Oxododecanoyl-[acyl-carrier protein] + acyl carrier protein + Carbon dioxide  (cytosol)
   Genes: SPAR124_RS05155 and SPAR124_RS05130

78. 3-oxoacyl-[acyl-carrier-protein] reductase (n-C12:0), EC 1.1.1.100
   3-Oxododecanoyl-[acyl-carrier protein] + proton + Nicotinamide adenine dinucleotide phosphate - reduced <=> (R)-3-Hydroxydodecanoyl-[acyl-carrier protein] + Nicotinamide adenine dinucleotide phosphate  (cytosol)
   Genes: SPAR124_RS05150

79. 3-hydroxyacyl-[acyl-carrier-protein] dehydratase (n-C12:0), EC 4.2.1.59
   (R)-3-Hydroxydodecanoyl-[acyl-carrier protein] => Water + trans-Dodec-2-enoyl-[acyl-carrier protein]  (cytosol)

80. enoyl-[acyl-carrier-protein] reductase (NADH) (n-C12:0), EC 1.3.1.9
   proton + Nicotinamide adenine dinucleotide - reduced + trans-Dodec-2-enoyl-[acyl-carrier protein] => Dodecanoyl-ACP (n-C12:0ACP) + Nicotinamide adenine dinucleotide  (cytosol)

81. 3-oxoacyl-[acyl-carrier-protein] synthase (n-C14:0), EC 2.3.1.41
   Dodecanoyl-ACP (n-C12:0ACP) + proton + Malonyl-[acyl-carrier protein] => 3-Oxotetradecanoyl-[acyl-carrier protein] + acyl carrier protein + Carbon dioxide  (cytosol)
   Genes: SPAR124_RS05130 and SPAR124_RS05155

82. 3-oxoacyl-[acyl-carrier-protein] reductase (n-C14:0), EC 1.1.1.100
   3-Oxotetradecanoyl-[acyl-carrier protein] + proton + Nicotinamide adenine dinucleotide phosphate - reduced <=> (R)-3-Hydroxytetradecanoyl-[acyl-carrier protein] + Nicotinamide adenine dinucleotide phosphate  (cytosol)
   Genes: SPAR124_RS05150

83. 3-hydroxyacyl-[acyl-carrier-protein] dehydratase (n-C14:0), EC 4.2.1.59
   (R)-3-Hydroxytetradecanoyl-[acyl-carrier protein] => Water + trans-Tetradec-2-enoyl-[acyl-carrier protein]  (cytosol)

84. enoyl-[acyl-carrier-protein] reductase (NADH) (n-C14:0), EC 1.3.1.9
   proton + Nicotinamide adenine dinucleotide - reduced + trans-Tetradec-2-enoyl-[acyl-carrier protein] => Myristoyl-ACP (n-C14:0ACP) + Nicotinamide adenine dinucleotide  (cytosol)

85. 3-oxoacyl-[acyl-carrier-protein] synthase (n-C16:0), EC 2.3.1.41
   proton + Malonyl-[acyl-carrier protein] + Myristoyl-ACP (n-C14:0ACP) => 3-Oxohexadecanoyl-[acyl-carrier protein] + acyl carrier protein + Carbon dioxide  (cytosol)
   Genes: SPAR124_RS05130 and SPAR124_RS05155

86. 3-oxoacyl-[acyl-carrier-protein] reductase (n-C16:0), EC 1.1.1.100
   3-Oxohexadecanoyl-[acyl-carrier protein] + proton + Nicotinamide adenine dinucleotide phosphate - reduced <=> R-3-hydroxypalmitoyl-[acyl-carrier protein] + Nicotinamide adenine dinucleotide phosphate  (cytosol)
   Genes: SPAR124_RS05150

87. 3-hydroxyacyl-[acyl-carrier-protein] dehydratase (n-C16:0), EC 4.2.1.59
   R-3-hydroxypalmitoyl-[acyl-carrier protein] => Water + trans-Hexadec-2-enoyl-[acyl-carrier protein]  (cytosol)

88. enoyl-[acyl-carrier-protein] reductase (NADH) (n-C16:0), EC 1.3.1.9
   proton + Nicotinamide adenine dinucleotide - reduced + trans-Hexadec-2-enoyl-[acyl-carrier protein] => Nicotinamide adenine dinucleotide + Palmitoyl-ACP (n-C16:0ACP)  (cytosol)

89. 3-oxoacyl-[acyl-carrier-protein] synthase (n-C18:0), EC 2.3.1.41
   proton + Malonyl-[acyl-carrier protein] + Palmitoyl-ACP (n-C16:0ACP) => 3-Oxooctadecanoyl-[acyl-carrier protein] + acyl carrier protein + Carbon dioxide  (cytosol)
   Genes: SPAR124_RS05155 and SPAR124_RS05130

90. 3-oxoacyl-[acyl-carrier-protein] reductase (n-C18:0), EC 1.1.1.100
   3-Oxooctadecanoyl-[acyl-carrier protein] + proton + Nicotinamide adenine dinucleotide phosphate - reduced <=> (R)-3-Hydroxyoctadecanoyl-[acyl-carrier protein] + Nicotinamide adenine dinucleotide phosphate  (cytosol)
   Genes: SPAR124_RS05150

91. 3-hydroxyacyl-[acyl-carrier-protein] dehydratase (n-C18:0), EC 4.2.1.59
   (R)-3-Hydroxyoctadecanoyl-[acyl-carrier protein] => Water + trans-octadec-2-enoyl-[acyl-carrier protein]  (cytosol)

92. enoyl-[acyl-carrier-protein] reductase (NADH) (n-C18:0), EC 1.3.1.9
   proton + Nicotinamide adenine dinucleotide - reduced + trans-octadec-2-enoyl-[acyl-carrier protein] => Nicotinamide adenine dinucleotide + Octadecanoyl-ACP (n-C18:0ACP)  (cytosol)

Genes: SPAR124_RS05150, SPAR124_RS05155, SPAR124_RS05130